De Novo Triacylglycerol Biosynthesis TG(14:1(9Z)/18:0/18:1(9Z)) (SMP0095841, PW096864)

Organism: Drosophila melanogaster
Category: Metabolic

Description:
A triglyceride (TG, triacylglycerol, TAG, or triacylglyceride) is an ester derived from glycerol and three fatty acids. Triglycerides are the main constituents of body fat in humans and other animals, as well as vegetable fat (Wikipedia). De novo biosynthesis of triglycerides is also known as the phosphatidic acid pathway. All membrane-localized enzymes are coloured dark green in the image. First, dihydroxyacetone phosphate (or glycerone phosphate) from glycolysis is used by the cytoplasmic enzyme glycerol-3-phosphate dehydrogenase [NAD(+)] to synthesize sn-glycerol 3-phosphate. Second, the mitochondrial outer membrane enzyme glycerol-3-phosphate acyltransferase esterifies an acyl-group to the sn-1 position of sn-glycerol 3-phosphate to form 1-acyl-sn-glycerol 3-phosphate (lysophosphatidic acid or LPA). The next three steps are localized to the endoplasmic reticulum membrane. The enzyme 1-acyl-sn-glycerol-3-phosphate acyltransferase converts LPA into phosphatidic acid (1,2-diacyl-sn-glycerol 3-phosphate) by esterifying an acyl-group to the sn-2 position of the glycerol backbone. Next, phosphatidate phosphatase catalyzes the conversion of phosphatidic acid into diacylglycerol. Last, the enzyme diacylglycerol O-acyltransferase synthesizes triacylglycerol from diacylglycerol and a fatty acyl-CoA.

Reactions and transport:
1. NADH + Dihydroxyacetone phosphate + Hydrogen Ion => NAD + Glycerol 3-phosphate; catalysed by Glycerol-3-phosphate dehydrogenase [NAD(+)], cytoplasmic (Gpdh)
2. Myristoleoyl-CoA + Glycerol 3-phosphate => Coenzyme A + LPA(14:1(9Z)/0:0); catalysed by BcDNA.GH07066 (mino)
3. Transport: LPA(14:1(9Z)/0:0) [Mitochondrial Outer Membrane] => LPA(14:1(9Z)/0:0) [Endoplasmic Reticulum Membrane]
4. Stearoyl-CoA + LPA(14:1(9Z)/0:0) => Coenzyme A + PA(14:1(9Z)/18:0); catalysed by 1-acyl-sn-glycerol-3-phosphate acyltransferase (Agpat1)
5. Water + PA(14:1(9Z)/18:0) => DG(14:1(9Z)/18:0/0:0) + Phosphate; catalysed by Phosphatidate phosphatase (wun)
6. Oleoyl-CoA + DG(14:1(9Z)/18:0/0:0) => Coenzyme A + TG(14:1(9Z)/18:0/18:1(9Z)); catalysed by O-acyltransferase (CG8112)

Linked pathways:
Glycolysis via Dihydroxyacetone phosphate

Proteins:
Putative phosphatidate phosphatase (wun, Q9V576); BcDNA.GH07066 (mino, Q9Y137); O-acyltransferase (CG8112, Q8MYW9); 1-acyl-sn-glycerol-3-phosphate acyltransferase (Agpat1, Q9VYJ4); Glycerol-3-phosphate dehydrogenase [NAD(+)], cytoplasmic (Gpdh, Q9VML0)

Metabolites:
Coenzyme A; DG(14:1(9Z)/18:0/0:0); Dihydroxyacetone phosphate; Glycerol 3-phosphate; Hydrogen Ion; LPA(14:1(9Z)/0:0); Myristoleoyl-CoA; NAD; NADH; Oleoyl-CoA; PA(14:1(9Z)/18:0); Phosphate; Stearoyl-CoA; TG(14:1(9Z)/18:0/18:1(9Z)); Water

References:
PMID 8944226, PMID 21676256